Alanine and aspartate metabolism in Helicobacter pylori Hp H 21
Subsystem of AGORA2 Helicobacter pylori Hp H 21, a genome-scale metabolic model of Helicobacter pylori Hp H 21, version 2.01. It holds 10 reactions and 10 genes.
Reactions are grouped by the subsystem they have in other AGORA2 strains.

- L-alanine + Water + Nicotinamide adenine dinucleotide -> proton + Nicotinamide adenine dinucleotide - reduced + Ammonium + Pyruvate in the cytoplasm. L-alanine dehydrogenase (EC 1.4.1.1), encoded by 992067.3.1433.peg.
- L-alanine <-> D-alanine in the cytoplasm. Alanine Racemase (EC 5.1.1.1), encoded by 992067.3.1109.peg. Rhea 20252; KEGG R00401; MetaNetX MNXR95693.
- 2 D-alanine + ATP -> ADP + D-Alanyl-D-alanine + proton + hydrogenphosphate in the cytoplasm. D-alanine--D-alanine ligase (EC 6.3.2.4), no gene assigned. MetaNetX MNXR614.
- D-alanine + Flavin adenine dinucleotide oxidized + Water -> Flavin adenine dinucleotide reduced + Ammonium + Pyruvate in the cytoplasm. D-Amino acid dehydrogenase (EC 1.4.99.1), encoded by AYS33_RS05260. MetaNetX MNXR82105.
- N(omega)-(L-Arginino)succinate <-> L-arginine + Fumarate in the cytoplasm. Argininosuccinate Lyase (EC 4.3.2.1), encoded by 992067.3.766_25.peg. Rhea 24023; KEGG R01086; MetaNetX MNXR95948.
- L-aspartate + ATP + Ammonium -> ADP + L-asparagine + proton + hydrogenphosphate in the cytoplasm. L Aspartate ammonia ligase ADP forming, irreversible, encoded by WP_001196111.1.
- L-asparagine + proton + Hydroxylamine <-> L-Aspartylhydroxamate + Ammonium in the cytoplasm. L-Asparagine:hydroxylamine gamma-aspartyltransferase, encoded by WP_000117362.1.
- L-asparagine + Water -> L-aspartate + Ammonium in the cytoplasm. L-Asparagine Amidohydrolase / Cyanoamino Acid Metabolism / Nitrogen Metabolism Ec:3.5.1.1 Ec:3.5.1.38, encoded by 992067.3.869_15.peg. MetaNetX MNXR81754.
- L-aspartate -> Fumarate + Ammonium in the cytoplasm. L-aspartase (EC 4.3.1.1), encoded by AYS33_RS03160 or WP_001217501.1. Rhea 16604; KEGG R00490; MetaNetX MNXR96099.
- 2-Oxoglutarate + L-aspartate <-> L-glutamate + Oxaloacetate in the cytoplasm. Aspartate Transaminase (EC 2.6.1.1), encoded by 992067.3.689.peg. Rhea 21827; KEGG R00355; MetaNetX MNXR96079.

Genes: 992067.3.1433.peg, 992067.3.1109.peg, 992067.3.766_25.peg, WP_001196111.1, AYS33_RS03160, WP_001217501.1, 992067.3.689.peg, AYS33_RS05260, WP_000117362.1, 992067.3.869_15.peg